AGORA2 Streptococcus mutans S1B: Peptide metabolism
Organism: Streptococcus mutans S1B
18 reactions and 3 genes.

reaction | equation | compartment | EC | gene rule | PMID
Hydrolysis of L-alanyl-L-aspartate | L-alanyl-L-aspartate + Water ⇌ L-alanine + L-aspartate | cytosol | 3.4.11.23 | (I6L88_RS01955 or SMU102_RS03735) or SMU102_RS02570 | -
Hydrolysis of L-alanyl-L-glutamine | L-alanyl-L-glutamine + Water ⇌ L-alanine + L-glutamine | cytosol | 3.4.11.23 | (I6L88_RS01955 or SMU102_RS03735) or SMU102_RS02570 | -
Hydrolysis of L-alanyl-L-glutamate | L-alanyl-L-glutamate + Water ⇌ L-alanine + L-glutamate | cytosol | 3.4.11.23 | (SMU102_RS03735 or I6L88_RS01955) or SMU102_RS02570 | -
Hydrolysis of L-alanylglycine | L-alanylglycine + Water ⇌ L-alanine + Glycine | cytosol | 3.4.11.23 | (SMU102_RS03735 or I6L88_RS01955) or SMU102_RS02570 | -
Hydrolysis of L-alanyl-L-histidine | L-alanyl-L-histidine + Water ⇌ L-alanine + L-histidine | cytosol | 3.4.11.23 | (SMU102_RS03735 or I6L88_RS01955) or SMU102_RS02570 | -
Hydrolysis of L-alanyl-L-leucine | L-alanyl-L-leucine + Water ⇌ L-alanine + L-leucine | cytosol | 3.4.11.23 | (I6L88_RS01955 or SMU102_RS03735) or SMU102_RS02570 | -
Hydrolysis of L-alanyl-L-threonine | L-alanyl-L-threonine + Water ⇌ L-alanine + L-threonine | cytosol | 3.4.11.23 | (SMU102_RS03735 or I6L88_RS01955) or SMU102_RS02570 | -
Hydrolysis of L-methionyl-L-alanine | Water + L-methionyl-L-alanine ⇌ L-alanine + L-methionine | cytosol | 3.4.11.23 | (I6L88_RS01955 or SMU102_RS03735) or SMU102_RS02570 | -
Hydrolysis of Glycyl-L-methionine | Glycyl-L-methionine + Water ⇌ Glycine + L-methionine | cytosol | 3.4.11.23 | (I6L88_RS01955 or SMU102_RS03735) or SMU102_RS02570 | -
Hydrolysis of Glycyl-L-asparagine | Glycyl-L-asparagine + Water ⇌ L-asparagine + Glycine | cytosol | 3.4.11.23 | (SMU102_RS03735 or I6L88_RS01955) or SMU102_RS02570 | -
Hydrolysis of Glycyl-L-aspartate | Glycyl-L-aspartate + Water ⇌ L-aspartate + Glycine | cytosol | 3.4.11.23 | (SMU102_RS03735 or I6L88_RS01955) or SMU102_RS02570 | -
Hydrolysis of Glycyl-L-glutamine | Glycyl-L-glutamine + Water ⇌ L-glutamine + Glycine | cytosol | 3.4.11.23 | (SMU102_RS03735 or I6L88_RS01955) or SMU102_RS02570 | -
Hydrolysis of Glycyl-L-glutamate | Glycyl-L-glutamate + Water ⇌ L-glutamate + Glycine | cytosol | 3.4.11.23 | (SMU102_RS03735 or I6L88_RS01955) or SMU102_RS02570 | -
Hydrolysis of Glycylleucine | Glycylleucine + Water ⇌ Glycine + L-leucine | cytosol | 3.4.11.2 | (SMU102_RS03735 or I6L88_RS01955) or SMU102_RS02570 | -
Hydrolysis of Glycylphenylalanine | Glycylphenylalanine + Water ⇌ Glycine + L-phenylalanine | cytosol | 3.4.11.2 | (I6L88_RS01955 or SMU102_RS03735) or SMU102_RS02570 | -
Hydrolysis of Prolylglycine | Glycylproline + Water ⇌ Glycine + L-proline | cytosol | 3.4.13.18 | (SMU102_RS03735 or I6L88_RS01955) or SMU102_RS02570 | -
Hydrolysis of Glycyl-L-tyrosine | Glycyl-L-tyrosine + Water ⇌ Glycine + L-tyrosine | cytosol | 3.4.11.23 | (I6L88_RS01955 or SMU102_RS03735) or SMU102_RS02570 | -
Gly-Cys aminopeptidase | Gly-Cys + Water → L-cysteine + Glycine | cytosol | - | (SMU102_RS03735 or I6L88_RS01955) or SMU102_RS02570 | -

Genes: I6L88_RS01955, SMU102_RS03735, SMU102_RS02570